Organism: Caenorhabditis elegans
Category: Metabolite Pathway / Metabolic

## Description
A triglyceride (TG, triacylglycerol, TAG, or triacylglyceride) is an ester derived from glycerol and three fatty acids. Triglycerides are the main constituents of body fat in humans and other animals, as well as vegetable fat (Wikipedia). De novo biosynthesis of triglycerides is also known as the phosphatidic acid pathway. All membrane-localized enzymes are coloured dark green in the image. First, dihydroxyacetone phosphate (or glycerone phosphate) from glycolysis is used by the cytoplasmic enzyme glycerol-3-phosphate dehydrogenase [NAD(+)] to synthesize sn-glycerol 3-phosphate. Second, the mitochondrial outer membrane enzyme glycerol-3-phosphate acyltransferase esterifies an acyl-group to the sn-1 position of sn-glycerol 3-phosphate to form 1-acyl-sn-glycerol 3-phosphate (lysophosphatidic acid or LPA). The next three steps are localized to the endoplasmic reticulum membrane. The enzyme 1-acyl-sn-glycerol-3-phosphate acyltransferase converts LPA into phosphatidic acid (1,2-diacyl-sn-glycerol 3-phosphate) by esterifying an acyl-group to the sn-2 position of the glycerol backbone. Next, phosphatidate phosphatase catalyzes the conversion of phosphatidic acid into diacylglycerol. Last, the enzyme diacylglycerol O-acyltransferase synthesizes triacylglycerol from diacylglycerol and a fatty acyl-CoA.

## Proteins
Probable glycerol-3-phosphate dehydrogenase 2 (gpdh-2, P34517); O-acyltransferase (mboa-2, Q9NCE1); LiPIN (Mammalian lipodystrophy associated) homolog (lpin-1, Q9XXT5); Putative 1-acyl-sn-glycerol-3-phosphate acyltransferase acl-1 (acl-1, Q93841); Probable glycerol-3-phosphate acyltransferase, mitochondrial (acl-6, Q22949)

## Metabolites
Coenzyme A; DG(i-17:0/18:2(9Z,12Z)/0:0); Dihydroxyacetone phosphate; Eicosanoyl-CoA; Glycerol 3-phosphate; Hydrogen Ion; Isoheptadecanoyl-CoA; LPA(i-17:0/0:0); Linoleoyl-CoA; NAD; NADH; PA(i-17:0/18:2(9Z,12Z)); Phosphate; TG(i-17:0/18:2(9Z,12Z)/20:0); Water

## Reactions
1. NADH + Dihydroxyacetone phosphate + Hydrogen Ion => NAD + Glycerol 3-phosphate; catalyst: Glycerol-3-phosphate dehydrogenase [NAD(+)], cytoplasmic (gpdh-2)
2. Isoheptadecanoyl-CoA + Glycerol 3-phosphate => Coenzyme A + LPA(i-17:0/0:0); catalyst: Probable glycerol-3-phosphate acyltransferase, mitochondrial (acl-6)
3. Transport: LPA(i-17:0/0:0) [Mitochondrial Outer Membrane] => LPA(i-17:0/0:0) [Endoplasmic Reticulum Membrane]
4. Linoleoyl-CoA + LPA(i-17:0/0:0) => Coenzyme A + PA(i-17:0/18:2(9Z,12Z)); catalyst: Putative 1-acyl-sn-glycerol-3-phosphate acyltransferase acl-1 (acl-1)
5. Water + PA(i-17:0/18:2(9Z,12Z)) => DG(i-17:0/18:2(9Z,12Z)/0:0) + Phosphate; catalyst: LiPIN (Mammalian lipodystrophy associated) homolog (lpin-1)
6. DG(i-17:0/18:2(9Z,12Z)/0:0) + Eicosanoyl-CoA => Coenzyme A + TG(i-17:0/18:2(9Z,12Z)/20:0); catalyst: O-acyltransferase (mboa-2)

## Linked pathways
Glycolysis via Dihydroxyacetone phosphate

## References
PMID 8944226, PMID 28978773, PMID 26121959, PMID 7906398, PMID 9851916, PMID 11171173

Pathway: De Novo Triacylglycerol Biosynthesis TG(i-17:0/18:2(9Z,12Z)/20:0) (SMP0085998, PW087017)